Path2Models BMID000000142671: Polyketide sugar unit biosynthesis
Organism: Bacillus subtilis BEST7613
4 reactions and 10 genes.
The model assigns no subsystems; reactions are grouped by the KEGG pathway of their KEGG reaction, so a group may be only a fragment of its pathway. Arrows are two-way because the pipeline did not curate directions.

- H(+) + dTDP-4-dehydro-6-deoxy-L-mannose(2-) + NADPH <-> NADP(+) + dTDP-6-deoxy-beta-L-mannose in the intracellular. dTDP-6-deoxy-L-talose:NADP+ 4-oxidoreductase (EC 1.1.1.133, 1.1.1.134), encoded by BEST7613_1391 or BEST7613_6933.
- dTDP-4-dehydro-6-deoxy-L-mannose(2-) <-> dTDP-4-dehydro-6-deoxy-alpha-D-glucose in the intracellular. dTDP-4-dehydro-6-deoxy-D-glucose 3,5-epimerase (EC 5.1.3.13), encoded by BEST7613_1683 or BEST7613_5748 or BEST7613_6932.
- H2O + dTDP-4-dehydro-6-deoxy-alpha-D-glucose <-> dTDP-alpha-D-glucose in the intracellular. dTDPglucose 4,6-hydro-lyase (EC 4.2.1.46), encoded by BEST7613_2931 or BEST7613_4955 or BEST7613_6934.
- H(+) + diphosphate(3-) + dTDP-alpha-D-glucose <-> H(+) + dTTP(3-) + alpha-D-glucose 1-phosphate(2-) in the intracellular. dTTP:alpha-D-glucose-1-phosphate thymidylyltransferase (EC 2.7.7.24, 2.7.7.33), encoded by BEST7613_5506 or BEST7613_6935.

Genes: BEST7613_1391, BEST7613_6933, BEST7613_1683, BEST7613_5748, BEST7613_6932, BEST7613_2931, BEST7613_4955, BEST7613_6934, BEST7613_5506, BEST7613_6935